AGORA 1.03 Bacteroides stercoris ATCC 43183: Purine catabolism
Organism: Bacteroides stercoris ATCC 43183
11 reactions and 8 genes.

1. 5aizc decarboxylase
   5-amino-1-(5-phospho-D-ribosyl)imidazole-4-carboxylate + proton → 5-amino-1-(5-phospho-D-ribosyl)imidazole + carbon dioxide  (cytosol)
   Genes: 449673.7.peg.1841

2. R06605 (unclear reaction, KEGG)
   5-Hydroxy-2-oxo-4-ureido-2,5-dihydro-1H-imidazole-5-carboxylate + proton → (R)-Allantoin + carbon dioxide  (cytosol)

3. 2-oxo-4-hydroxy-4-carboxy-5-ureidoimidazoline decarboxylase
   5-Hydroxy-2-oxo-4-ureido-2,5-dihydro-1H-imidazole-5-carboxylate + proton → Allantoin + carbon dioxide  (cytosol)

4. RE3352C
   5-Hydroxyisourate + Water ⇌ Allantoin + carbon dioxide  (cytosol)

5. 5-Nucleotidase (IMP), EC 3.1.3.5, 3.1.3.99
   Water + IMP → Inosine + hydrogenphosphate  (cytosol)
   Genes: 449673.7.peg.1738 or (449673.7.peg.380 and 449673.7.peg.381)

6. Purine-Nucleoside Phosphorylase (Inosine), EC 2.4.2.1, 2.4.2.15
   Inosine + hydrogenphosphate ⇌ Hypoxanthine + alpha-D-Ribose 1-phosphate  (cytosol)
   Genes: 449673.7.peg.237 or 449673.7.peg.2569

7. Purine-Nucleoside Phosphorylase (Deoxyinosine), EC 2.4.2.1, 2.4.2.4
   Deoxyinosine + hydrogenphosphate ⇌ 2-Deoxy-D-ribose 1-phosphate + Hypoxanthine  (cytosol)
   Genes: 449673.7.peg.237 or 449673.7.peg.2569

8. Purine-Nucleoside Phosphorylase (Deoxyadenosine), EC 2.4.2.1
   2-deoxyadenosine + hydrogenphosphate ⇌ 2-Deoxy-D-ribose 1-phosphate + Adenine  (cytosol)
   Genes: 449673.7.peg.237 or 449673.7.peg.2569

9. Purine-Nucleoside Phosphorylase (Deoxyguanosine), EC 2.4.2.1, 2.4.2.4
   Deoxyguanosine + hydrogenphosphate ⇌ 2-Deoxy-D-ribose 1-phosphate + Guanine  (cytosol)
   Genes: 449673.7.peg.237 or 449673.7.peg.2569

10. Purine-Nucleoside Phosphorylase (Guanosine), EC 2.4.2.1, 2.4.2.15
   Guanosine + hydrogenphosphate ⇌ Guanine + alpha-D-Ribose 1-phosphate  (cytosol)
   Genes: 449673.7.peg.237 or 449673.7.peg.2569

11. xanthine phosphoribosyltransferase, EC 2.4.2.22, 2.4.2.8
   5-Phospho-alpha-D-ribose 1-diphosphate + Xanthine → Diphosphate + Xanthosine 5-phosphate  (cytosol)
   Genes: 449673.7.peg.1023 or 449673.7.peg.3176